One subsystem of Andres (Talon-Jost/SynCom), a genome-scale metabolic model of an organism or community that the file does not name: 15 reactions and 3 genes.

reaction | equation | compartment | EC | gene rule | PMID
NAD+ phosphohydrolase | H2O + NAD → 2 H+ + AMP + Nicotinamide ribonucleotide | cytosol | 3.6.1.22 | gnl_DSMZ_unitig_0_quiver_consensus_1038690_1039283 or gnl_DSMZ_unitig_0_quiver_consensus_3010498_3011316 or gnl_DSMZ_unitig_0_quiver_consensus_6864770_6865219 | -
FAD nucleotidohydrolase | H2O + FAD → 2 H+ + AMP + FMN | cytosol | 3.6.1.23, 3.6.1.9, 3.6.1.19 | gnl_DSMZ_unitig_0_quiver_consensus_1038690_1039283 or gnl_DSMZ_unitig_0_quiver_consensus_6864770_6865219 | -
UDP-glucose glucophosphohydrolase | H2O + UDP-glucose → 2 H+ + UMP + Glucose-1-phosphate | cytosol | 3.6.1.23, 3.6.1.9, 3.6.1.19 | gnl_DSMZ_unitig_0_quiver_consensus_1038690_1039283 or gnl_DSMZ_unitig_0_quiver_consensus_6864770_6865219 | -
GTP diphosphohydrolase (diphosphate-forming) | H2O + GTP → PPi + 2 H+ + GMP | cytosol | 3.6.1.23, 3.6.1.9, 3.6.1.19 | gnl_DSMZ_unitig_0_quiver_consensus_1038690_1039283 or gnl_DSMZ_unitig_0_quiver_consensus_6864770_6865219 | -
3'-phosphoadenylyl-sulfate sulfohydrolase | H2O + 3-phosphoadenylylsulfate → 2 H+ + Adenosine 3-5-bisphosphate + Sulfate | cytosol | 3.6.1.23, 3.6.1.9, 3.6.1.19 | gnl_DSMZ_unitig_0_quiver_consensus_1038690_1039283 or gnl_DSMZ_unitig_0_quiver_consensus_6864770_6865219 | -
Uridine triphosphate pyrophosphohydrolase | H2O + UTP → PPi + 2 H+ + UMP | cytosol | 3.6.1.23, 3.6.1.9, 3.6.1.19 | gnl_DSMZ_unitig_0_quiver_consensus_1038690_1039283 or gnl_DSMZ_unitig_0_quiver_consensus_6864770_6865219 | -
Inosine 5'-triphosphate pyrophosphohydrolase | H2O + ITP → PPi + 2 H+ + IMP | cytosol | 3.6.1.23, 3.6.1.9, 3.6.1.19 | gnl_DSMZ_unitig_0_quiver_consensus_1038690_1039283 or gnl_DSMZ_unitig_0_quiver_consensus_6864770_6865219 | -
2'-Deoxyguanosine 5'-triphosphate diphosphohydrolase | H2O + dGTP → PPi + 2 H+ + dGMP | cytosol | 3.6.1.23, 3.6.1.9, 3.6.1.19 | gnl_DSMZ_unitig_0_quiver_consensus_1038690_1039283 or gnl_DSMZ_unitig_0_quiver_consensus_6864770_6865219 | -
dUTP nucleotidohydrolase | H2O + dUTP → PPi + 2 H+ + dUMP | cytosol | 3.6.1.23, 3.6.1.9, 3.6.1.19 | gnl_DSMZ_unitig_0_quiver_consensus_1038690_1039283 or gnl_DSMZ_unitig_0_quiver_consensus_6864770_6865219 | -
XTP pyrophosphohydrolase | H2O + XTP → PPi + 2 H+ + XMP | cytosol | 3.6.1.23, 3.6.1.9, 3.6.1.19 | gnl_DSMZ_unitig_0_quiver_consensus_1038690_1039283 or gnl_DSMZ_unitig_0_quiver_consensus_6864770_6865219 | -
Deamino-NAD+ nucleotidohydrolase | H2O + Deamido-NAD → 2 H+ + AMP + Nicotinate ribonucleotide | cytosol | 3.6.1.22 | gnl_DSMZ_unitig_0_quiver_consensus_1038690_1039283 or gnl_DSMZ_unitig_0_quiver_consensus_3010498_3011316 or gnl_DSMZ_unitig_0_quiver_consensus_6864770_6865219 | -
Dephospho-CoA nucleotidohydrolase | H2O + Dephospho-CoA → 2 H+ + AMP + Phosphopantetheine | cytosol | 3.6.1.23, 3.6.1.9, 3.6.1.19 | gnl_DSMZ_unitig_0_quiver_consensus_1038690_1039283 or gnl_DSMZ_unitig_0_quiver_consensus_6864770_6865219 | -
2'-Deoxyinosine-5'-triphosphate pyrophosphohydrolase | H2O + dITP → PPi + 2 H+ + dIMP | cytosol | 3.6.1.23, 3.6.1.9, 3.6.1.19 | gnl_DSMZ_unitig_0_quiver_consensus_1038690_1039283 or gnl_DSMZ_unitig_0_quiver_consensus_6864770_6865219 | -
Dinucleotide nucleotidohydrolase | H2O + Dinucleotide → 2 Mononucleotide | cytosol | 3.6.1.23, 3.6.1.9, 3.6.1.19 | gnl_DSMZ_unitig_0_quiver_consensus_1038690_1039283 or gnl_DSMZ_unitig_0_quiver_consensus_6864770_6865219 | -
inosine triphosphate pyrophosphatase | H2O + 6-Thioinosine-5'-triphosphate → PPi + H+ + 6-Thioinosine 5'-monophosphate | cytosol | 3.6.1.23, 3.6.1.9, 3.6.1.19 | gnl_DSMZ_unitig_0_quiver_consensus_1038690_1039283 or gnl_DSMZ_unitig_0_quiver_consensus_6864770_6865219 | -

Genes: gnl_DSMZ_unitig_0_quiver_consensus_1038690_1039283, gnl_DSMZ_unitig_0_quiver_consensus_3010498_3011316, gnl_DSMZ_unitig_0_quiver_consensus_6864770_6865219

Subsystem: pyrimidine deoxyribonucleotides dephosphorylation